# Cardiolipin Biosynthesis CL(20:4(5Z,8Z,11Z,14Z)/22:5(4Z,7Z,10Z,13Z,16Z)/22:5(4Z,7Z,10Z,13Z,16Z)/18:1(9Z)) (SMP0029746, PW030623)

Organism: Homo sapiens
Category: Metabolic

## Summary
Cardiolipin (CL) is an important component of the inner mitochondrial membrane where it constitutes about 20% of the total lipid composition. It is essential for the optimal function of numerous enzymes that are involved in mitochondrial energy metabolism. (Wikipedia) Cardiolipin biosynthesis occurs mainly in the mitochondria, but there also exists an alternative synthesis route for CDP-diacylglycerol that takes place in the endoplasmic reticulum. This second route may supplement this pathway. All membrane-localized enzymes are coloured dark green in the image. First, dihydroxyacetone phosphate (or glycerone phosphate) from glycolysis is used by the cytosolic enzyme glycerol-3-phosphate dehydrogenase [NAD(+)] to synthesize sn-glycerol 3-phosphate. Second, the mitochondrial outer membrane enzyme glycerol-3-phosphate acyltransferase esterifies an acyl-group to the sn-1 position of sn-glycerol 3-phosphate to form 1-acyl-sn-glycerol 3-phosphate (lysophosphatidic acid or LPA). Third, the enzyme 1-acyl-sn-glycerol-3-phosphate acyltransferase converts LPA into phosphatidic acid (PA or 1,2-diacyl-sn-glycerol 3-phosphate) by esterifying an acyl-group to the sn-2 position of the glycerol backbone. PA is then transferred to the inner mitochondrial membrane to continue cardiolipin synthesis. Fourth, magnesium-dependent phosphatidate cytidylyltransferase catalyzes the conversion of PA into CDP-diacylglycerol. Fifth, CDP-diacylglycerol--glycerol-3-phosphate 3-phosphatidyltransferase synthesizes phosphatidylglycerophosphate (PGP). Sixth, phosphatidylglycerophosphatase and protein-tyrosine phosphatase dephosphorylates PGP to form phosphatidylglycerol (PG). Last, cardiolipin synthase catalyzes the synthesis of cardiolipin by transferring a phosphatidyl group from a second CDP-diacylglycerol to PG. It requires a divalent metal cation cofactor.

## Proteins
Phosphatidate cytidylyltransferase 2 (CDS2, O95674); Cardiolipin synthase (CRLS1, Q9UJA2); CDP-diacylglycerol--glycerol-3-phosphate 3-phosphatidyltransferase, mitochondrial (PGS1, Q32NB8); Glycerol-3-phosphate acyltransferase 1, mitochondrial (GPAM, Q9HCL2); Glycerol-3-phosphate dehydrogenase [NAD(+)], cytoplasmic (GPD1, P21695); Phosphatidylglycerophosphatase and protein-tyrosine phosphatase 1 (PTPMT1, Q8WUK0); 1-acyl-sn-glycerol-3-phosphate acyltransferase epsilon (AGPAT5, Q9NUQ2)

## Metabolites
Arachidonyl-CoA; CDP-DG(20:4(5Z,8Z,11Z,14Z)/22:5(4Z,7Z,10Z,13Z,16Z)); CDP-DG(22:5(4Z,7Z,10Z,13Z,16Z)/18:1(9Z)); CL(20:4(5Z,8Z,11Z,14Z)/22:5(4Z,7Z,10Z,13Z,16Z)/22:5(4Z,7Z,10Z,13Z,16Z)/18:1(9Z)); Coenzyme A; Cytidine monophosphate; Cytidine triphosphate; Dihydroxyacetone phosphate; Glycerol 3-phosphate; Hydrogen Ion; LPA(20:4(5Z,8Z,11Z,14Z)/0:0); NAD; NADH; Osbondoyl-CoA; PA(20:4(5Z,8Z,11Z,14Z)/22:5(4Z,7Z,10Z,13Z,16Z)); PG(20:4(5Z,8Z,11Z,14Z)/22:5(4Z,7Z,10Z,13Z,16Z)); PGP(20:4(5Z,8Z,11Z,14Z)/22:5(4Z,7Z,10Z,13Z,16Z)); Phosphate; Pyrophosphate; Water

## Steps
1. NADH + Dihydroxyacetone phosphate + Hydrogen Ion => NAD + Glycerol 3-phosphate; catalyst: Glycerol-3-phosphate dehydrogenase [NAD(+)], cytoplasmic (GPD1)
2. Arachidonyl-CoA + Glycerol 3-phosphate => Coenzyme A + LPA(20:4(5Z,8Z,11Z,14Z)/0:0); catalyst: Glycerol-3-phosphate acyltransferase 1, mitochondrial (GPAM)
3. Osbondoyl-CoA + LPA(20:4(5Z,8Z,11Z,14Z)/0:0) => Coenzyme A + PA(20:4(5Z,8Z,11Z,14Z)/22:5(4Z,7Z,10Z,13Z,16Z)); catalyst: 1-acyl-sn-glycerol-3-phosphate acyltransferase epsilon (AGPAT5)
4. Cytidine triphosphate + PA(20:4(5Z,8Z,11Z,14Z)/22:5(4Z,7Z,10Z,13Z,16Z)) => Pyrophosphate + CDP-DG(20:4(5Z,8Z,11Z,14Z)/22:5(4Z,7Z,10Z,13Z,16Z)); catalyst: Phosphatidate cytidylyltransferase 2 (CDS2); EC 2.7.7.41
5. Glycerol 3-phosphate + CDP-DG(20:4(5Z,8Z,11Z,14Z)/22:5(4Z,7Z,10Z,13Z,16Z)) => Cytidine monophosphate + PGP(20:4(5Z,8Z,11Z,14Z)/22:5(4Z,7Z,10Z,13Z,16Z)); catalyst: CDP-diacylglycerol--glycerol-3-phosphate 3-phosphatidyltransferase, mitochondrial (PGS1); EC 2.7.8.5
6. Water + PGP(20:4(5Z,8Z,11Z,14Z)/22:5(4Z,7Z,10Z,13Z,16Z)) => PG(20:4(5Z,8Z,11Z,14Z)/22:5(4Z,7Z,10Z,13Z,16Z)) + Phosphate; catalyst: Phosphatidylglycerophosphatase and protein-tyrosine phosphatase 1 (PTPMT1)
7. PG(20:4(5Z,8Z,11Z,14Z)/22:5(4Z,7Z,10Z,13Z,16Z)) + CDP-DG(22:5(4Z,7Z,10Z,13Z,16Z)/18:1(9Z)) => Cytidine monophosphate + CL(20:4(5Z,8Z,11Z,14Z)/22:5(4Z,7Z,10Z,13Z,16Z)/22:5(4Z,7Z,10Z,13Z,16Z)/18:1(9Z)); catalyst: Cardiolipin synthase (CRLS1)

## Linked pathways
Glycolysis via Dihydroxyacetone phosphate

## References
PMID 16678169, PMID 21173190, PMID 22409430, PMID 18238778, PMID 16460752, PMID 24549054, PMID 7772607, PMID 14702039, PMID 17974005